# Cardiolipin Biosynthesis CL(13:0/a-13:0/a-21:0/i-22:0) (SMP0270657, PW272451)

Organism: Mus musculus
Category: Metabolite Pathway / Metabolic
Propagated by homology from PW197961

## Summary
Cardiolipin (CL) is an important component of the inner mitochondrial membrane where it constitutes about 20% of the total lipid composition. It is essential for the optimal function of numerous enzymes that are involved in mitochondrial energy metabolism (Wikipedia). Cardiolipin biosynthesis occurs mainly in the mitochondria, but there also exists an alternative synthesis route for CDP-diacylglycerol that takes place in the endoplasmic reticulum. This second route may supplement this pathway. All membrane-localized enzymes are coloured dark green in the image. First, dihydroxyacetone phosphate (or glycerone phosphate) from glycolysis is used by the cytosolic enzyme glycerol-3-phosphate dehydrogenase [NAD(+)] to synthesize sn-glycerol 3-phosphate. Second, the mitochondrial outer membrane enzyme glycerol-3-phosphate acyltransferase esterifies an acyl-group to the sn-1 position of sn-glycerol 3-phosphate to form 1-acyl-sn-glycerol 3-phosphate (lysophosphatidic acid or LPA). Third, the enzyme 1-acyl-sn-glycerol-3-phosphate acyltransferase converts LPA into phosphatidic acid (PA or 1,2-diacyl-sn-glycerol 3-phosphate) by esterifying an acyl-group to the sn-2 position of the glycerol backbone. PA is then transferred to the inner mitochondrial membrane to continue cardiolipin synthesis. Fourth, magnesium-dependent phosphatidate cytidylyltransferase catalyzes the conversion of PA into CDP-diacylglycerol. Fifth, CDP-diacylglycerol--glycerol-3-phosphate 3-phosphatidyltransferase synthesizes phosphatidylglycerophosphate (PGP). Sixth, phosphatidylglycerophosphatase and protein-tyrosine phosphatase dephosphorylates PGP to form phosphatidylglycerol (PG). Last, cardiolipin synthase catalyzes the synthesis of cardiolipin by transferring a phosphatidyl group from a second CDP-diacylglycerol to PG. It requires a divalent metal cation cofactor.

## Reactions among these elements
1. Dihydroxyacetone phosphate + NADH => Glycerol 3-phosphate + NAD; enzyme: Glycerol-3-phosphate dehydrogenase [NAD(+)], cytoplasmic (Gpd1)

## Proteins
Glycerol-3-phosphate dehydrogenase [NAD(+)], cytoplasmic (Gpd1, P13707); Glycerol-3-phosphate dehydrogenase [NAD(+)], cytoplasmic (Gpd1, Q5DTS5); 1-Acyl-sn-glycerol-3-phosphate acyltransferase epsilon (Agpat5, Q9D1E8); 1-acyl-sn-glycerol-3-phosphate acyltransferase epsilon (Agpat5, Q8CGN6); Phosphatidate cytidylyltransferase 2 (Cds2, Q99L43); Phosphatidate cytidylyltransferase 2 (Cds2, Q6NSU1); CDP-diacylglycerol--glycerol-3-phosphate 3-phosphatidyltransferase, mitochondrial (Pgs1, Q8BHF7); CDP-diacylglycerol--glycerol-3-phosphate 3-phosphatidyltransferase, mitochondrial (Pgs1, Q8R4R7); Phosphatidylglycerophosphatase and protein-tyrosine phosphatase 1 (Ptpmt1, Q66GT5); Phosphatidylglycerophosphatase and protein-tyrosine phosphatase 1 (Ptpmt1, Q9D622); Glycerol-3-phosphate acyltransferase; Cardiolipin synthase

## Genes in the diagram
Gpam, Crls1

## Metabolites
Anteisotridecanoyl-CoA; CDP-DG(a-21:0/i-22:0); Coenzyme A; Cytidine monophosphate; Cytidine triphosphate; Dihydroxyacetone phosphate; Glycerol 3-phosphate; Hydrogen Ion; NAD; NADH; PG(16:0/16:0); Phosphate; Pyrophosphate; Tridecanoyl-CoA; Water

## References
PMID 3027100, PMID 3755721, PMID 3015943, PMID 1721057, PMID 16682971, PMID 16141072